De Novo Triacylglycerol Biosynthesis TG(18:1(11Z)/18:3(6Z,9Z,12Z)/20:4(5Z,8Z,11Z,14Z)) (SMP0074923, PW075939)

Organism: Bos taurus
Category: Metabolic

Reactions and transport:
1. NADH + Dihydroxyacetone phosphate + Hydrogen Ion => NAD + Glycerol 3-phosphate; catalyst: Glycerol-3-phosphate dehydrogenase [NAD(+)], cytoplasmic (GPD1)
2. Glycerol 3-phosphate + cis-Vaccenoyl-CoA => Coenzyme A + LPA(18:1(11Z)/0:0); catalyst: Dihydroxyacetone phosphate acyltransferase (GNPAT)
3. Transport: LPA(18:1(11Z)/0:0) [Mitochondrial Outer Membrane] => LPA(18:1(11Z)/0:0) [Endoplasmic Reticulum Membrane]
4. gamma-Linolenoyl-CoA + LPA(18:1(11Z)/0:0) => Coenzyme A + PA(18:1(11Z)/18:3(6Z,9Z,12Z)); catalyst: 1-acyl-sn-glycerol-3-phosphate acyltransferase alpha (AGPAT1)
5. PA(18:1(11Z)/18:3(6Z,9Z,12Z)) + Water => DG(18:1(11Z)/18:3(6Z,9Z,12Z)/0:0) + Phosphate; catalyst: Lipin 1 (LPIN1)
6. Arachidonyl-CoA + DG(18:1(11Z)/18:3(6Z,9Z,12Z)/0:0) => Coenzyme A + TG(18:1(11Z)/18:3(6Z,9Z,12Z)/20:4(5Z,8Z,11Z,14Z)); catalyst: Diacylglycerol O-acyltransferase 1 (DGAT1)

Linked pathways:
Glycolysis via Dihydroxyacetone phosphate

Proteins:
Glycerol-3-phosphate dehydrogenase [NAD(+)], cytoplasmic (GPD1, Q5EA88); Dihydroxyacetone phosphate acyltransferase (GNPAT, A4IF87); Lipin 1 (LPIN1, E1BPE8); Diacylglycerol O-acyltransferase 1 (DGAT1, Q8MK44); 1-acyl-sn-glycerol-3-phosphate acyltransferase alpha (AGPAT1, Q95JH2)

Metabolites:
Arachidonyl-CoA; Coenzyme A; DG(18:1(11Z)/18:3(6Z,9Z,12Z)/0:0); Dihydroxyacetone phosphate; Glycerol 3-phosphate; Hydrogen Ion; LPA(18:1(11Z)/0:0); NAD; NADH; PA(18:1(11Z)/18:3(6Z,9Z,12Z)); Phosphate; TG(18:1(11Z)/18:3(6Z,9Z,12Z)/20:4(5Z,8Z,11Z,14Z)); Water; cis-Vaccenoyl-CoA; gamma-Linolenoyl-CoA

Summary:
A triglyceride (TG, triacylglycerol, TAG, or triacylglyceride) is an ester derived from glycerol and three fatty acids. Triglycerides are the main constituents of body fat in humans and other animals, as well as vegetable fat. They are also present in the blood to enable the bidirectional transference of adipose fat and blood glucose from the liver, and are a major component of human skin oils (Wikipedia). De novo biosynthesis of triglycerides is also known as the phosphatidic acid pathway, and it is mainly associated with the liver and adipose tissue. All membrane-localized enzymes are coloured dark green in the image. First, dihydroxyacetone phosphate (or glycerone phosphate) from glycolysis is used by the cytosolic enzyme glycerol-3-phosphate dehydrogenase [NAD(+)] to synthesize sn-glycerol 3-phosphate. Second, the mitochondrial outer membrane enzyme glycerol-3-phosphate acyltransferase esterifies an acyl-group to the sn-1 position of sn-glycerol 3-phosphate to form 1-acyl-sn-glycerol 3-phosphate (lysophosphatidic acid or LPA). The next three steps are localized to the endoplasmic reticulum membrane. The enzyme 1-acyl-sn-glycerol-3-phosphate acyltransferase converts LPA into phosphatidic acid (1,2-diacyl-sn-glycerol 3-phosphate) by esterifying an acyl-group to the sn-2 position of the glycerol backbone. Next, magnesium-dependent phosphatidate phosphatase catalyzes the conversion of phosphatidic acid into diacylglycerol. Last, the enzyme diacylglycerol O-acyltransferase synthesizes triacylglycerol from diacylglycerol and a fatty acyl-CoA.